SRR9206443.asm1 (Gibbons-Lab/2021_microbiome_course_data): Transport, Inner Membrane (part 2 of 2)
Organism: an organism or community that the file does not name
223 reactions and 82 genes.
The model file names no subsystems; reactions are grouped by the subsystem or pathway that their identifiers have in BiGG, VMH, KEGG or MetaCyc, so a group may be only a fragment of its pathway.

- ATP [cytosol] + H2O [cytosol] + 1,2-ditetradecanoyl-sn-glycerol 3-phosphate [cytosol] => ADP [cytosol] + H+ [cytosol] + 1,2-ditetradecanoyl-sn-glycerol 3-phosphate [periplasm] + Phosphate [cytosol]. Phosphatidate transport via ABC system (n-C14:0, periplasm), encoded by k141_18_26.
- ATP [cytosol] + H2O [cytosol] + 1,2-ditetradec-7-enoyl-sn-glycerol 3-phosphate [cytosol] => ADP [cytosol] + H+ [cytosol] + 1,2-ditetradec-7-enoyl-sn-glycerol 3-phosphate [periplasm] + Phosphate [cytosol]. Phosphatidate transport via ABC system (n-C14:1, periplasm), encoded by k141_18_26.
- ATP [cytosol] + H2O [cytosol] + 1,2-dihexadecanoyl-sn-glycerol 3-phosphate [cytosol] => ADP [cytosol] + H+ [cytosol] + 1,2-dihexadecanoyl-sn-glycerol 3-phosphate [periplasm] + Phosphate [cytosol]. Phosphatidate transport via ABC system (n-C16:0, periplasm), encoded by k141_18_26.
- ATP [cytosol] + H2O [cytosol] + 1,2-dihexadec-9-enoyl-sn-glycerol 3-phosphate [cytosol] => ADP [cytosol] + H+ [cytosol] + 1,2-dihexadec-9-enoyl-sn-glycerol 3-phosphate [periplasm] + Phosphate [cytosol]. Phosphatidate transport via ABC system (n-C16:1, periplasm), encoded by k141_18_26.
- ATP [cytosol] + H2O [cytosol] + 1,2-dioctadecanoyl-sn-glycerol 3-phosphate [cytosol] => ADP [cytosol] + H+ [cytosol] + 1,2-dioctadecanoyl-sn-glycerol 3-phosphate [periplasm] + Phosphate [cytosol]. Phosphatidate transport via ABC system (n-C18:0, periplasm), encoded by k141_18_26.
- ATP [cytosol] + H2O [cytosol] + 1,2-dioctadec-11-enoyl-sn-glycerol 3-phosphate [cytosol] => ADP [cytosol] + H+ [cytosol] + 1,2-dioctadec-11-enoyl-sn-glycerol 3-phosphate [periplasm] + Phosphate [cytosol]. Phosphatidate transport via ABC system (n-C18:1, periplasm), encoded by k141_18_26.
- ATP [cytosol] + H2O [cytosol] + Phosphatidylethanolamine (didodecanoyl, n-C12:0) [cytosol] => ADP [cytosol] + H+ [cytosol] + Phosphatidylethanolamine (didodecanoyl, n-C12:0) [periplasm] + Phosphate [cytosol]. Phosphatidylethanolamine transport via ABC system (n-C12:0, periplasm), encoded by k141_18_26.
- ATP [cytosol] + H2O [cytosol] + Phosphatidylethanolamine (ditetradecanoyl, n-C14:0) [cytosol] => ADP [cytosol] + H+ [cytosol] + Phosphatidylethanolamine (ditetradecanoyl, n-C14:0) [periplasm] + Phosphate [cytosol]. Phosphatidylethanolamine transport via ABC system (n-C14:0, periplasm), encoded by k141_18_26.
- ATP [cytosol] + H2O [cytosol] + Phosphatidylethanolamine (ditetradec-7-enoyl, n-C14:1) [cytosol] => ADP [cytosol] + H+ [cytosol] + Phosphatidylethanolamine (ditetradec-7-enoyl, n-C14:1) [periplasm] + Phosphate [cytosol]. Phosphatidylethanolamine transport via ABC system (n-C14:1, periplasm), encoded by k141_18_26.
- ATP [cytosol] + H2O [cytosol] + Phosphatidylethanolamine (dihexadecanoyl, n-C16:0) [cytosol] => ADP [cytosol] + H+ [cytosol] + Phosphatidylethanolamine (dihexadecanoyl, n-C16:0) [periplasm] + Phosphate [cytosol]. Phosphatidylethanolamine transport via ABC system (n-C16:0, periplasm), encoded by k141_18_26.
- ATP [cytosol] + H2O [cytosol] + Phosphatidylethanolamine (dihexadec-9enoyl, n-C16:1) [cytosol] => ADP [cytosol] + H+ [cytosol] + Phosphatidylethanolamine (dihexadec-9enoyl, n-C16:1) [periplasm] + Phosphate [cytosol]. Phosphatidylethanolamine transport via ABC system (n-C16:1, periplasm), encoded by k141_18_26.
- ATP [cytosol] + H2O [cytosol] + Phosphatidylethanolamine (dioctadecanoyl, n-C18:0) [cytosol] => ADP [cytosol] + H+ [cytosol] + Phosphatidylethanolamine (dioctadecanoyl, n-C18:0) [periplasm] + Phosphate [cytosol]. Phosphatidylethanolamine transport via ABC system (n-C18:0, periplasm), encoded by k141_18_26.
- ATP [cytosol] + H2O [cytosol] + Phosphatidylethanolamine (dioctadec-11-enoyl, n-C18:1) [cytosol] => ADP [cytosol] + H+ [cytosol] + Phosphatidylethanolamine (dioctadec-11-enoyl, n-C18:1) [periplasm] + Phosphate [cytosol]. Phosphatidylethanolamine transport via ABC system (n-C18:1, periplasm), encoded by k141_18_26.
- ATP [cytosol] + H2O [cytosol] + Phosphatidylglycerol (didodecanoyl, n-C12:0) [cytosol] => ADP [cytosol] + H+ [cytosol] + Phosphatidylglycerol (didodecanoyl, n-C12:0) [periplasm] + Phosphate [cytosol]. Phosphatidylglycerol transport via ABC system (n-C12:0, periplasm), encoded by k141_18_26.
- ATP [cytosol] + H2O [cytosol] + Phosphatidylglycerol (ditetradecanoyl, n-C14:0) [cytosol] => ADP [cytosol] + H+ [cytosol] + Phosphatidylglycerol (ditetradecanoyl, n-C14:0) [periplasm] + Phosphate [cytosol]. Phosphatidylglycerol transport via ABC system (n-C14:0, periplasm), encoded by k141_18_26.
- ATP [cytosol] + H2O [cytosol] + Phosphatidylglycerol (ditetradec-7-enoyl, n-C14:1) [cytosol] => ADP [cytosol] + H+ [cytosol] + Phosphatidylglycerol (ditetradec-7-enoyl, n-C14:1) [periplasm] + Phosphate [cytosol]. Phosphatidylglycerol transport via ABC system (n-C14:1, periplasm), encoded by k141_18_26.
- ATP [cytosol] + H2O [cytosol] + Phosphatidylglycerol (dihexadecanoyl, n-C16:0) [cytosol] => ADP [cytosol] + H+ [cytosol] + Phosphatidylglycerol (dihexadecanoyl, n-C16:0) [periplasm] + Phosphate [cytosol]. Phosphatidylglycerol transport via ABC system (n-C16:0, periplasm), encoded by k141_18_26.
- ATP [cytosol] + H2O [cytosol] + Phosphatidylglycerol (dihexadec-9-enoyl, n-C16:1) [cytosol] => ADP [cytosol] + H+ [cytosol] + Phosphatidylglycerol (dihexadec-9-enoyl, n-C16:1) [periplasm] + Phosphate [cytosol]. Phosphatidylglycerol transport via ABC system (n-C16:1, periplasm), encoded by k141_18_26.
- ATP [cytosol] + H2O [cytosol] + Phosphatidylglycerol (dioctadecanoyl, n-C18:0) [cytosol] => ADP [cytosol] + H+ [cytosol] + Phosphatidylglycerol (dioctadecanoyl, n-C18:0) [periplasm] + Phosphate [cytosol]. Phosphatidylglycerol transport via ABC system (n-C18:0, periplasm), encoded by k141_18_26.
- ATP [cytosol] + H2O [cytosol] + Phosphatidylglycerol (dioctadec-11-enoyl, n-C18:1) [cytosol] => ADP [cytosol] + H+ [cytosol] + Phosphatidylglycerol (dioctadec-11-enoyl, n-C18:1) [periplasm] + Phosphate [cytosol]. Phosphatidylglycerol transport via ABC system (n-C18:1, periplasm), encoded by k141_18_26.
- ATP [cytosol] + H2O [cytosol] + Phosphatidylglycerophosphate (didodecanoyl, n-C12:0) [cytosol] => ADP [cytosol] + H+ [cytosol] + Phosphatidylglycerophosphate (didodecanoyl, n-C12:0) [periplasm] + Phosphate [cytosol]. Phosphatidylglycerophosphate transport via ABC system (n-C12:0, periplasm), encoded by k141_18_26.
- ATP [cytosol] + H2O [cytosol] + Phosphatidylglycerophosphate (ditetradecanoyl, n-C14:0) [cytosol] => ADP [cytosol] + H+ [cytosol] + Phosphatidylglycerophosphate (ditetradecanoyl, n-C14:0) [periplasm] + Phosphate [cytosol]. Phosphatidylglycerophosphate transport via ABC system (n-C14:0, periplasm), encoded by k141_18_26.
- ATP [cytosol] + H2O [cytosol] + Phosphatidylglycerophosphate (ditetradec-7-enoyl, n-C14:1) [cytosol] => ADP [cytosol] + H+ [cytosol] + Phosphatidylglycerophosphate (ditetradec-7-enoyl, n-C14:1) [periplasm] + Phosphate [cytosol]. Phosphatidylglycerophosphate transport via ABC system (n-C14:1, periplasm), encoded by k141_18_26.
- ATP [cytosol] + H2O [cytosol] + Phosphatidylglycerophosphate (dihexadecanoyl, n-C16:0) [cytosol] => ADP [cytosol] + H+ [cytosol] + Phosphatidylglycerophosphate (dihexadecanoyl, n-C16:0) [periplasm] + Phosphate [cytosol]. Phosphatidylglycerophosphate transport via ABC system (n-C16:0, periplasm), encoded by k141_18_26.
- ATP [cytosol] + H2O [cytosol] + Phosphatidylglycerophosphate (dihexadec-9-enoyl, n-C16:1) [cytosol] => ADP [cytosol] + H+ [cytosol] + Phosphatidylglycerophosphate (dihexadec-9-enoyl, n-C16:1) [periplasm] + Phosphate [cytosol]. Phosphatidylglycerophosphate transport via ABC system (n-C16:1, periplasm), encoded by k141_18_26.
- ATP [cytosol] + H2O [cytosol] + Phosphatidylglycerophosphate (dioctadecanoyl, n-C18:0) [cytosol] => ADP [cytosol] + H+ [cytosol] + Phosphatidylglycerophosphate (dioctadecanoyl, n-C18:0) [periplasm] + Phosphate [cytosol]. Phosphatidylglycerophosphate transport via ABC system (n-C18:0, periplasm), encoded by k141_18_26.
- ATP [cytosol] + H2O [cytosol] + Phosphatidylglycerophosphate (dioctadec-11-enoyl, n-C18:1) [cytosol] => ADP [cytosol] + H+ [cytosol] + Phosphatidylglycerophosphate (dioctadec-11-enoyl, n-C18:1) [periplasm] + Phosphate [cytosol]. Phosphatidylglycerophosphate transport via ABC system (n-C18:1, periplasm), encoded by k141_18_26.
- 3 Sodium [periplasm] + Phosphate [periplasm] => 3 Sodium [cytosol] + Phosphate [cytosol]. Phosphate transport in via three Na+ symporter (periplasm), encoded by k141_11_13.
- H2O [cytosol] + Diphosphate [cytosol] => H+ [periplasm] + 2 Phosphate [cytosol]. Inorganic diphosphatase (one proton translocation) (periplasm) (EC 3.6.1.1), encoded by k141_173_2.
- ATP [cytosol] + H2O [cytosol] + L-Prolinylglycine [periplasm] => ADP [cytosol] + H+ [cytosol] + Phosphate [cytosol] + L-Prolinylglycine [cytosol]. L-Prolinylglycine (Pro-Gly) transport via ABC system (periplasm), encoded by k141_93_139.
- ATP [cytosol] + H2O [cytosol] + L-Proline [periplasm] => ADP [cytosol] + H+ [cytosol] + Phosphate [cytosol] + L-Proline [cytosol]. L-proline transport via ABC system (periplasm), encoded by k141_182_5 or k141_29_9 or k141_75_6 or (k141_182_5 and k141_182_6) or (k141_182_5 and k141_182_6 and k141_182_7).
- ATP [cytosol] + H2O [cytosol] + Putrescine [periplasm] => ADP [cytosol] + H+ [cytosol] + Phosphate [cytosol] + Putrescine [cytosol]. Putrescine transport via ABC system (periplasm) (EC 3.6.3.31), encoded by k141_47_6 or (k141_118_32 and k141_47_4) or (k141_47_4 and k141_47_6) or (k141_47_5 and k141_47_6) or (k141_118_32 and k141_47_4 and k141_47_5) or (k141_149_13 and k141_47_4 and k141_47_5) or (k141_47_4 and k141_47_5 and k141_47_6).
- P-methyltoluene [periplasm] => P-methyltoluene [cytosol]. P methyltoluene passive diffusion, no gene assigned.
- 3 Hydroxy 10 phenyldecanoic acid [periplasm] <=> 3 Hydroxy 10 phenyldecanoic acid [cytosol]. R 3 Hydroxyphenyl acid transport diffusion C100   periplasm, no gene assigned.
- 3 Hydroxy 5 phenylpentanoic acic [periplasm] <=> 3 Hydroxy 5 phenylpentanoic acic [cytosol]. R 3 Hydroxyphenyl acid transport diffusion C50   periplasm, no gene assigned.
- 3 Hydroxy 6 phenylhexanoic acid [periplasm] <=> 3 Hydroxy 6 phenylhexanoic acid [cytosol]. R 3 Hydroxyphenyl acid transport diffusion C60   periplasm, no gene assigned.
- 3 Hydroxy 7 phenylheptanoic acid [periplasm] <=> 3 Hydroxy 7 phenylheptanoic acid [cytosol]. R 3 Hydroxyphenyl acid transport diffusion C70   periplasm, no gene assigned.
- 3 Hydroxy 8 phenyloctanoic acid [periplasm] <=> 3 Hydroxy 8 phenyloctanoic acid [cytosol]. R 3 Hydroxyphenyl acid transport diffusion C80   periplasm, no gene assigned.
- 3 Hydroxy 9 phenylnonanoic acid [periplasm] <=> 3 Hydroxy 9 phenylnonanoic acid [cytosol]. R 3 Hydroxyphenyl acid transport diffusion C90   periplasm, no gene assigned.
- ATP [cytosol] + H2O [cytosol] + D-Ribose [periplasm] => ADP [cytosol] + H+ [cytosol] + Phosphate [cytosol] + D-Ribose [cytosol]. D-ribose transport via ABC system (periplasm) (EC 3.6.3.17), encoded by k141_135_26 or k141_180_71 or k141_18_5.
- H+ [periplasm] + L-Rhamnose [periplasm] => H+ [cytosol] + L-Rhamnose [cytosol]. L-rhamnose transport via proton symport (periplasm), encoded by k141_12_66.
- ATP [cytosol] + H2O [cytosol] + Salmochelin-S4 [cytosol] => ADP [cytosol] + H+ [cytosol] + Phosphate [cytosol] + Salmochelin-S4 [periplasm]. Salmochelin S4 transport via ABC system periplasm, encoded by k141_18_26.
- ATP [cytosol] + H2O [cytosol] + Sulfite [periplasm] => ADP [cytosol] + H+ [cytosol] + Phosphate [cytosol] + Sulfite [cytosol]. Sulfite transport via ABC system (periplasm), encoded by k141_115_8.
- Sodium [periplasm] + Sulfate [periplasm] => Sodium [cytosol] + Sulfate [cytosol]. Sulfate transport via sodium symport, encoded by k141_135_2.
- Phosphoenolpyruvate [cytosol] + Sucrose [periplasm] => Pyruvate [cytosol] + Sucrose 6-phosphate [cytosol]. Sucrose transport via PEP:Pyr  (periplasm), encoded by k141_114_42.
- 3 H+ [periplasm] + D-tartrate [periplasm] => 3 H+ [cytosol] + D-tartrate [cytosol]. D-tartrate transport via proton symport (3 H) (periplasm), encoded by k141_102_13.
- H+ [periplasm] + Thymidine [periplasm] => H+ [cytosol] + Thymidine [cytosol]. Thymidine transport in via proton symport (periplasm), encoded by k141_58_14.
- ATP [cytosol] + H2O [cytosol] + L-Threonine [periplasm] => ADP [cytosol] + H+ [cytosol] + Phosphate [cytosol] + L-Threonine [cytosol]. L-threonine transport via ABC system (periplasm), encoded by k141_115_6 or (k141_115_6 and k141_135_26).
- 2 4 6 Trinitrotoluene [periplasm] => 2 4 6 Trinitrotoluene [cytosol]. Trinitrotoluene transport via diffusion  periplasm to cytosol  irreversible, no gene assigned.
- Toluene [periplasm] => Toluene [cytosol]. Toluene transport via diffusion, no gene assigned.
- Phosphoenolpyruvate [cytosol] + Trehalose [periplasm] => Pyruvate [cytosol] + Alpha,alpha'-Trehalose 6-phosphate [cytosol]. Trehalose transport via PEP:Pyr PTS (periplasm) (EC 2.7.1.69), encoded by k141_114_42.
- H+ [periplasm] + Tetracycline [periplasm] => H+ [cytosol] + Tetracycline [cytosol]. Tetracycline transport, no gene assigned.
- H+ [periplasm] + Urate [periplasm] => H+ [cytosol] + Urate [cytosol]. Uric acid transporter, encoded by k141_12_5.
- H+ [periplasm] + Uracil [periplasm] => H+ [cytosol] + Uracil [cytosol]. Uracil transport in via proton symport (periplasm), encoded by k141_12_5 or k141_60_19.
- Urea [periplasm] <=> Urea [cytosol]. Urea transport via facilitate diffusion (periplasm), encoded by k141_89_166.
- H+ [periplasm] + Uridine [periplasm] => H+ [cytosol] + Uridine [cytosol]. Uridine transport in via proton symport (periplasm), encoded by k141_58_14.
- ATP [cytosol] + H2O [cytosol] + L-Valine [periplasm] => ADP [cytosol] + H+ [cytosol] + Phosphate [cytosol] + L-Valine [cytosol]. L-valine transport via ABC system (periplasm), encoded by k141_115_6 or k141_75_6 or (k141_115_6 and k141_135_26) or (k141_115_6 and k141_29_9).
- H+ [periplasm] + Xanthine [periplasm] => H+ [cytosol] + Xanthine [cytosol]. Xanthine transport in via proton symport (periplasm), encoded by k141_12_5 or k141_60_19.
- H+ [periplasm] + Xanthosine [periplasm] => H+ [cytosol] + Xanthosine [cytosol]. Xanthosine transport via proton symport (periplasm), encoded by k141_58_14.
- H+ [periplasm] + D-Xylose [periplasm] => H+ [cytosol] + D-Xylose [cytosol]. D-xylose transport in via proton symport (periplasm), encoded by k141_188_57 or k141_197_4.
- 4-Hydroxybenzoate [cytosol] + H+ [periplasm] => 4-Hydroxybenzoate [periplasm] + H+ [cytosol]. 4-hydroxybenzoate transport out via antiporter, encoded by k141_121_8.
- 4-Hydroxybenzoate [periplasm] + H+ [periplasm] => 4-Hydroxybenzoate [cytosol] + H+ [cytosol]. UHBZ1t LPAREN pp RPAREN, no gene assigned.
- ATP [cytosol] + H2O [cytosol] + (2R,4S)-2-methyl-2,3,3,4-tetrahydroxytetrahydrofuran [periplasm] => ADP [cytosol] + H+ [cytosol] + (2R,4S)-2-methyl-2,3,3,4-tetrahydroxytetrahydrofuran [cytosol] + Phosphate [cytosol]. Autoinducer-2 ABC transporter, encoded by k141_135_26.
- (2R,4S)-2-methyl-2,3,3,4-tetrahydroxytetrahydrofuran [cytosol] => (2R,4S)-2-methyl-2,3,3,4-tetrahydroxytetrahydrofuran [periplasm]. Quorum signal AI-2 exporter, no gene assigned.
- L-Arabinose [periplasm] + ATP [cytosol] + H2O [cytosol] => ADP [cytosol] + L-Arabinose [cytosol] + H+ [cytosol] + Phosphate [cytosol]. L-arabinose transport via ABC system (periplasm) (EC 3.6.3.17), encoded by k141_180_71 or k141_194_18.
- L-Arabinose [cytosol] + H+ [periplasm] => L-Arabinose [periplasm] + H+ [cytosol]. L-arabinose transport via proton antiport (periplasm), encoded by k141_183_28.
- L-Arabinose [periplasm] + H+ [periplasm] => L-Arabinose [cytosol] + H+ [cytosol]. L-arabinose transport via proton symport (periplasm), encoded by k141_69_51.
- Arsenate [periplasm] + H+ [periplasm] => Arsenate [cytosol] + H+ [cytosol]. Arsenate reversible transport via symport (periplasm), encoded by k141_109_28.
- Arsenate [cytosol] + Sodium [periplasm] => Arsenate [periplasm] + Sodium [cytosol]. Arsenate transporter via sodium antiport (periplasm), encoded by k141_188_48.
- Cadmium [cytosol] + H+ [periplasm] + Potassium [periplasm] => Cadmium [periplasm] + H+ [cytosol] + Potassium [cytosol]. Cadmium (Cd+2) transport out via proton antiport (periplasm), encoded by k141_81_12 or (k141_180_67 and k141_41_5).
- Potassium [cytosol] + Ammonium [periplasm] => Potassium [periplasm] + Ammonium [cytosol]. Ammonium transport out via K+ antiport (periplasm), encoded by k141_135_7.
- Co2+ [cytosol] + H+ [periplasm] + Potassium [periplasm] => Co2+ [periplasm] + H+ [cytosol] + Potassium [cytosol]. Cobalt transport out via proton antiporter (periplasm), encoded by k141_81_12 or (k141_180_67 and k141_41_5).
- Fe2+ [cytosol] + H+ [periplasm] + Potassium [periplasm] => Fe2+ [periplasm] + H+ [cytosol] + Potassium [cytosol]. Iron(II) transport out via antiport (periplasm), encoded by k141_81_12 or (k141_180_67 and k141_41_5).
- Fe2+ [periplasm] + GTP [cytosol] + H2O [cytosol] => Fe2+ [cytosol] + GDP [cytosol] + H+ [cytosol] + Phosphate [cytosol]. Iron (II) transport via ABC system (GTP) (periplasm), encoded by k141_24_125.
- ATP [cytosol] + H2O [cytosol] + Potassium [periplasm] => ADP [cytosol] + H+ [periplasm] + Potassium [cytosol] + Phosphate [cytosol]. H+/K+ gastric/non-gastric P-ATPase and ABC ATPase (periplasm) (EC 3.6.3.10, 3.6.3.12), encoded by k141_5_15 and k141_5_16 and k141_5_17.
- H+ [periplasm] + Potassium [periplasm] + Nickel [cytosol] => H+ [cytosol] + Potassium [cytosol] + Nickel [periplasm]. Nickel transport out via antiport (periplasm), encoded by k141_81_12 or (k141_180_67 and k141_41_5).
- H+ [periplasm] + Potassium [periplasm] + Zinc [cytosol] => H+ [cytosol] + Potassium [cytosol] + Zinc [periplasm]. Zinc transport out via antiport (periplasm), encoded by k141_81_12 or (k141_180_67 and k141_41_5).
- ATP [cytosol] + D-Carnitine [periplasm] + H2O [cytosol] => ADP [cytosol] + D-Carnitine [cytosol] + H+ [cytosol] + Phosphate [cytosol]. D-carnitine transport via ABC system (periplasm), encoded by (k141_182_5 and k141_182_6) or (k141_182_5 and k141_182_6 and k141_182_7).
- D-Carnitine [cytosol] + L-Carnitine [periplasm] => D-Carnitine [periplasm] + L-Carnitine [cytosol]. L-carnitine/D-carnitine antiporter (periplasm), no gene assigned.
- ATP [cytosol] + Chromate [periplasm] + H2O [cytosol] => ADP [cytosol] + Chromate [cytosol] + H+ [cytosol] + Phosphate [cytosol]. Chromate transport via ABC system (periplasm), encoded by k141_115_8.
- Chromate [cytosol] + H+ [periplasm] => Chromate [periplasm] + H+ [cytosol]. Chromate transport out via proton antiport (cytoplasm to periplasm), encoded by k141_186_9.
- ATP [cytosol] + L-Cysteine [cytosol] + H2O [cytosol] => ADP [cytosol] + L-Cysteine [periplasm] + H+ [cytosol] + Phosphate [cytosol]. L-cysteine export via ABC system (cytoplasm to periplasm) (EC 3.6.3.21), encoded by k141_18_26 or k141_58_55 or (k141_158_31 and k141_18_26) or (k141_158_31 and k141_47_21) or (k141_158_31 and k141_58_55).
- ATP [cytosol] + L-Cysteine [periplasm] + H2O [cytosol] => ADP [cytosol] + L-Cysteine [cytosol] + H+ [cytosol] + Phosphate [cytosol]. L-cysteine uptake via ABC system (periplasm) (EC 3.6.3.21), encoded by k141_18_5.
- D Arabinose [periplasm] + ATP [cytosol] + H2O [cytosol] => ADP [cytosol] + D Arabinose [cytosol] + H+ [cytosol] + Phosphate [cytosol]. D-arabinose transport via ABC system (periplasm), encoded by k141_194_18.
- D Arabinose [cytosol] + H+ [periplasm] => D Arabinose [periplasm] + H+ [cytosol]. D-arabinose transport via proton antiport (periplasm), encoded by k141_183_28.
- D Arabinose [periplasm] + H+ [periplasm] => D Arabinose [cytosol] + H+ [cytosol]. D-arabinose transport via proton symport (periplasm), encoded by k141_69_51.
- ATP [cytosol] + Glycine betaine [periplasm] + H2O [cytosol] => ADP [cytosol] + Glycine betaine [cytosol] + H+ [cytosol] + Phosphate [cytosol]. Glycine betaine transport via ABC system (periplasm), encoded by k141_182_5 or (k141_182_5 and k141_182_6) or (k141_182_5 and k141_182_6 and k141_182_7).
- Glycine betaine [cytosol] + H+ [periplasm] => Glycine betaine [periplasm] + H+ [cytosol]. Glycine betaine transport via proton antiport (periplasm), no gene assigned.
- Glycine [periplasm] + Sodium [periplasm] => Glycine [cytosol] + Sodium [cytosol]. Glycine transport in via sodium symport (periplasm), encoded by k141_12_8.
- Glycine [cytosol] <=> Glycine [periplasm]. Glycine transport via facillitated diffusion, encoded by k141_89_166.
- ATP [cytosol] + Reduced glutathione [cytosol] + H2O [cytosol] => ADP [cytosol] + Reduced glutathione [periplasm] + H+ [cytosol] + Phosphate [cytosol]. Glutathione export via ABC system (cytoplasm to periplasm), encoded by k141_18_26 or k141_58_55 or (k141_158_31 and k141_18_26) or (k141_158_31 and k141_47_21) or (k141_158_31 and k141_58_55).
- ATP [cytosol] + Reduced glutathione [periplasm] + H2O [cytosol] => ADP [cytosol] + Reduced glutathione [cytosol] + H+ [cytosol] + Phosphate [cytosol]. Reduced glutathione via ABC system (periplasm), encoded by k141_116_45.
- ATP [cytosol] + H2O [cytosol] + L-Lysine [periplasm] => ADP [cytosol] + H+ [cytosol] + L-Lysine [cytosol] + Phosphate [cytosol]. L-lysine transport via ABC system (periplasm) (EC 3.6.3.21), encoded by k141_115_8 or k141_18_5.
- H+ [periplasm] + L-Lysine [cytosol] => H+ [cytosol] + L-Lysine [periplasm]. L-lysine transport out via proton antiport (cytoplasm to periplasm), encoded by k141_125_85.
- H+ [periplasm] + Melibiose [periplasm] => H+ [cytosol] + Melibiose [cytosol]. Melibiose transport in via symport (periplasm), no gene assigned.
- H+ [periplasm] + Melibiose [cytosol] => H+ [cytosol] + Melibiose [periplasm]. Melibiose transport in via antiport (periplasm), encoded by k141_183_28.
- Manganese [cytosol] => Manganese [periplasm]. Manganese transport in via permease (no H+), encoded by k141_32_17.
- H+ [periplasm] + Manganese [periplasm] => H+ [cytosol] + Manganese [cytosol]. Manganese (Mn+2) transport in via proton symport (periplasm), encoded by k141_107_52 or k141_114_59.
- ATP [cytosol] + H2O [cytosol] + Protoheme [periplasm] => ADP [cytosol] + H+ [cytosol] + Protoheme [cytosol] + Phosphate [cytosol]. Protoheme transport via ABC system  periplasm to cytosol, encoded by k141_180_8 and k141_20_94.
- ATP [cytosol] + H2O [cytosol] + Protoheme [cytosol] => ADP [cytosol] + H+ [cytosol] + Protoheme [periplasm] + Phosphate [cytosol]. Protoheme transport via ABC system (periplasm) (EC 3.6.3.41), encoded by k141_116_45.
- ATP [cytosol] + H2O [cytosol] + Spermidine [periplasm] => ADP [cytosol] + H+ [cytosol] + Phosphate [cytosol] + Spermidine [cytosol]. Spermidine transport via ABC system (periplasm) (EC 3.6.3.31), encoded by k141_47_6 or (k141_47_4 and k141_47_6) or (k141_47_5 and k141_47_6) or (k141_47_4 and k141_47_5 and k141_47_6).
- H+ [periplasm] + Spermidine [cytosol] => H+ [cytosol] + Spermidine [periplasm]. Spermidine transport out via proton antiport (periplasm), no gene assigned.